Inositol phosphate metabolism in Yarrowia lipolytica CLIB122
Subsystem of iYali4_cobra (edkerk/YarrowiaLipolytica-GEM), a genome-scale metabolic model of Yarrowia lipolytica CLIB122. It holds 64 reactions and 27 genes.

1. 4PP-IP5 depyrophosphorylation to IP6 (73), EC 3.6.1.52
   H2O + 4-diphospho-1D-myo-inositol pentakisphosphate <=> 2 H+ + phosphate + myo-inositol hexakisphosphate  (cytoplasm)
   Genes: YALI0B13464g or YALI0A04675g

2. 5-diphosphoinositol-1,2,3,4,6-pentakisphosphate synthase (83), EC 2.7.4.21
   H+ + myo-inositol hexakisphosphate + ATP => ADP + 5-diphospho-1D-myo-inositol pentakisphosphate  (cytoplasm)
   Genes: YALI0F14025g

3. 5-diphosphoinositol-1,2,3,4,6-pentakisphosphate diphosphohydrolase (82), EC 3.6.1.52
   H2O + 5-diphospho-1D-myo-inositol pentakisphosphate => 2 H+ + phosphate + myo-inositol hexakisphosphate  (cytoplasm)
   Genes: YALI0A04675g

4. 6PP-IP5 depyrophosphorylation to IP6 (92), EC 3.6.1.52
   H2O + 6-diphospho-1D-myo-inositol pentakisphosphate <=> 2 H+ + phosphate + myo-inositol hexakisphosphate  (cytoplasm)
   Genes: YALI0B13464g or YALI0A04675g

5. 5PP-IP5 pyrophosphorylation to 4,5-PP2-IP4 (88), EC 2.7.4.24
   2 H+ + phosphate + 5-diphospho-1D-myo-inositol pentakisphosphate <=> H2O + 4,5-bis(diphospho)-1D-myo-inositol tetrakisphosphate  (cytoplasm)
   Genes: YALI0B13464g

6. 5PP-IP5 pyrophosphorylation to 5,6-PP2-IP4 (89), EC 2.7.4.24
   2 H+ + phosphate + 5-diphospho-1D-myo-inositol pentakisphosphate <=> H2O + 5,6-bis(diphospho)-1D-myo-inositol tetrakisphosphate  (cytoplasm)
   Genes: YALI0B13464g

7. diphosphoinositol-1,3,4,6-tetrakisphosphate diphosphohydrolase (357)
   3 H2O + 5,6-bis(diphospho)-1D-myo-inositol tetrakisphosphate => 6 H+ + 3 phosphate + myo-inositol 1,3,4,5,6-pentakisphosphate  (cytoplasm)
   Genes: YALI0A04675g

8. diphosphoinositol-1,3,4,6-tetrakisphosphate synthase (358), EC 2.7.1.158
   5 H+ + 2 phosphate + ATP + myo-inositol 1,3,4,5,6-pentakisphosphate => 2 H2O + ADP + 5,6-bis(diphospho)-1D-myo-inositol tetrakisphosphate  (cytoplasm)
   Genes: YALI0F14025g

9. 4PP-IP5 pyrophosphorylation to 4,5-PP2-IP4 (74)
   2 H+ + 4-diphospho-1D-myo-inositol pentakisphosphate + ATP => H2O + 4,5-bis(diphospho)-1D-myo-inositol tetrakisphosphate + ADP  (cytoplasm)
   Genes: YALI0F14025g

10. 6PP-IP5 pyrophosphorylation to 5,6-PP2-IP4 (93)
   2 H+ + ATP + 6-diphospho-1D-myo-inositol pentakisphosphate => H2O + ADP + 5,6-bis(diphospho)-1D-myo-inositol tetrakisphosphate  (cytoplasm)
   Genes: YALI0F14025g

11. myo-inositol-1-phosphate synthase (758)
   D-glucose 6-phosphate => 1D-myo-inositol 1-phosphate  (cytoplasm)
   Genes: YALI0B04312g

12. myo-inositol 1-phosphatase (757), EC 3.1.3.25
   H2O + 1D-myo-inositol 1-phosphate => phosphate + myo-inositol  (cytoplasm)
   Genes: YALI0D04378g

13. phosphatidylinositol 3-kinase (923), EC 2.7.1.137
   ATP + 1-phosphatidyl-1D-myo-inositol => 1-phosphatidyl-1D-myo-inositol 3-phosphate + ADP + H+  (vacuolar membrane)
   Genes: YALI0F09559g or YALI0E33774g

14. 1-phosphatidylinositol-3-phosphate 5-kinase (10), EC 2.7.1.150
   1-phosphatidyl-1D-myo-inositol 3-phosphate + ATP => 1-phosphatidyl-1D-myo-inositol 3,5-bisphosphate + ADP + H+  (vacuolar membrane)
   Genes: YALI0E29161g

15. PI 3,5-P2 phosphatase (3216g)
   1-phosphatidyl-1D-myo-inositol 3,5-bisphosphate + H2O => 1-phosphatidyl-1D-myo-inositol 3-phosphate + phosphate  (vacuolar membrane)
   Genes: YALI0E33099g and YALI0B22682g

16. phosphatidylinositol 4-kinase (1059u), EC 2.7.1.67
   ATP + 1-phosphatidyl-1D-myo-inositol => ADP + H+ + 1-phosphatidyl-1D-myo-inositol 4-phosphate  (vacuolar membrane)
   Genes: YALI0A02453g

17. lysoPI acyltransferase, ER membrane (2462g)
   acyl-CoA + sn-2-acyl-1-lysophosphatidylinositol <=> CoA + 1-phosphatidyl-1D-myo-inositol  (endoplasmic reticulum membrane)
   Genes: YALI0F02937g

18. PI 4,5-P2 phospholipase C (3082g)
   H2O + 1-phosphatidyl-1D-myo-inositol 4,5-bisphosphate => H+ + diglyceride + 1D-myo-inositol 1,4,5-trisphosphate  (cytoplasm)
   Genes: YALI0C04180g

19. PI 3-P phosphatase (3128g)
   H2O + 1-phosphatidyl-1D-myo-inositol 3-phosphate => phosphate + 1-phosphatidyl-1D-myo-inositol  (endoplasmic reticulum membrane)
   Genes: YALI0D05995g

20. PI 3-P phosphatase (3136g)
   H2O + 1-phosphatidyl-1D-myo-inositol 3-phosphate => phosphate + 1-phosphatidyl-1D-myo-inositol  (Golgi membrane)
   Genes: YALI0D05995g

21. inositolphosphotransferase (576u), EC 4.6.1.13
   mannosylinositol phosphorylceramide A (C24) [Golgi] + 1-phosphatidyl-1D-myo-inositol [Golgi membrane] => inositol phosphomannosylinositol phosphoceramide A (C24) [Golgi] + diglyceride [Golgi membrane]
   Genes: YALI0E16434g Closed in the default model.

22. inositolphosphotransferase (577u), EC 4.6.1.13
   mannosylinositol phosphorylceramide A (C26) [Golgi] + 1-phosphatidyl-1D-myo-inositol [Golgi membrane] => inositol phosphomannosylinositol phosphoceramide A (C26) [Golgi] + diglyceride [Golgi membrane]
   Genes: YALI0E16434g Closed in the default model.

23. inositolphosphotransferase (578u), EC 4.6.1.13
   mannosylinositol phosphorylceramide B' (C24) [Golgi] + 1-phosphatidyl-1D-myo-inositol [Golgi membrane] => inositol phosphomannosylinositol phosphoceramide B' (C24) [Golgi] + diglyceride [Golgi membrane]
   Genes: YALI0E16434g Closed in the default model.

24. inositolphosphotransferase (579u), EC 4.6.1.13
   mannosylinositol phosphorylceramide B' (C26) [Golgi] + 1-phosphatidyl-1D-myo-inositol [Golgi membrane] => inositol phosphomannosylinositol phosphoceramide B' (C26) [Golgi] + diglyceride [Golgi membrane]
   Genes: YALI0E16434g Closed in the default model.

25. inositolphosphotransferase (580u), EC 4.6.1.13
   mannosylinositol phosphorylceramide B (C24) [Golgi] + 1-phosphatidyl-1D-myo-inositol [Golgi membrane] => inositol phosphomannosylinositol phosphoceramide B (C24) [Golgi] + diglyceride [Golgi membrane]
   Genes: YALI0E16434g Closed in the default model.

26. inositolphosphotransferase (581u), EC 4.6.1.13
   mannosylinositol phosphorylceramide B (C26) [Golgi] + 1-phosphatidyl-1D-myo-inositol [Golgi membrane] => inositol phosphomannosylinositol phosphoceramide B (C26) [Golgi] + diglyceride [Golgi membrane]
   Genes: YALI0E16434g Closed in the default model.

27. inositolphosphotransferase (582u), EC 4.6.1.13
   mannosylinositol phosphorylceramide C (C24) [Golgi] + 1-phosphatidyl-1D-myo-inositol [Golgi membrane] => inositol phosphomannosylinositol phosphoceramide C (C24) [Golgi] + diglyceride [Golgi membrane]
   Genes: YALI0E16434g Closed in the default model.

28. inositolphosphotransferase (583u), EC 4.6.1.13
   mannosylinositol phosphorylceramide C (C26) [Golgi] + 1-phosphatidyl-1D-myo-inositol [Golgi membrane] => inositol phosphomannosylinositol phosphoceramide C (C26) [Golgi] + diglyceride [Golgi membrane]
   Genes: YALI0E16434g Closed in the default model.

29. inositolphosphotransferase (584u), EC 4.6.1.13
   mannosylinositol phosphorylceramide D (C24) [Golgi] + 1-phosphatidyl-1D-myo-inositol [Golgi membrane] => inositol phosphomannosylinositol phosphoceramide D (C24) [Golgi] + diglyceride [Golgi membrane]
   Genes: YALI0E16434g Closed in the default model.

30. inositolphosphotransferase (585u), EC 4.6.1.13
   mannosylinositol phosphorylceramide D (C26) [Golgi] + 1-phosphatidyl-1D-myo-inositol [Golgi membrane] => inositol phosphomannosylinositol phosphoceramide D (C26) [Golgi] + diglyceride [Golgi membrane]
   Genes: YALI0E16434g Closed in the default model.

31. IPC synthase (586u), EC 4.6.1.13
   ceramide-2'-(C24) [Golgi] + 1-phosphatidyl-1D-myo-inositol [Golgi membrane] => diglyceride [Golgi membrane] + inositol-P-ceramide B'-(C24) [Golgi]
   Genes: YALI0E16434g Closed in the default model.

32. IPC synthase (587u), EC 4.6.1.13
   ceramide-2'-(C26) [Golgi] + 1-phosphatidyl-1D-myo-inositol [Golgi membrane] => diglyceride [Golgi membrane] + inositol-P-ceramide B'-(C26) [Golgi]
   Genes: YALI0E16434g Closed in the default model.

33. IPC synthase (588u), EC 4.6.1.13
   ceramide-3-(C24) [Golgi] + 1-phosphatidyl-1D-myo-inositol [Golgi membrane] => diglyceride [Golgi membrane] + inositol-P-ceramide C-(C24) [Golgi]
   Genes: YALI0E16434g Closed in the default model.

34. IPC synthase (589u), EC 4.6.1.13
   ceramide-3-(C26) [Golgi] + 1-phosphatidyl-1D-myo-inositol [Golgi membrane] => diglyceride [Golgi membrane] + inositol-P-ceramide C-(C26) [Golgi]
   Genes: YALI0E16434g Closed in the default model.

35. IPC synthase (590u), EC 4.6.1.13
   ceramide-1-(C24) [Golgi] + 1-phosphatidyl-1D-myo-inositol [Golgi membrane] => diglyceride [Golgi membrane] + inositol-P-ceramide A-(C24) [Golgi]
   Genes: YALI0E16434g Closed in the default model.

36. IPC synthase (591u), EC 4.6.1.13
   ceramide-1-(C26) [Golgi] + 1-phosphatidyl-1D-myo-inositol [Golgi membrane] => diglyceride [Golgi membrane] + inositol-P-ceramide A-(C26) [Golgi]
   Genes: YALI0E16434g Closed in the default model.

37. IPC synthase (592u), EC 4.6.1.13
   ceramide-2-(C24) [Golgi] + 1-phosphatidyl-1D-myo-inositol [Golgi membrane] => diglyceride [Golgi membrane] + inositol-P-ceramide B-(C24) [Golgi]
   Genes: YALI0E16434g Closed in the default model.

38. IPC synthase (593u), EC 4.6.1.13
   ceramide-2-(C26) [Golgi] + 1-phosphatidyl-1D-myo-inositol [Golgi membrane] => diglyceride [Golgi membrane] + inositol-P-ceramide B-(C26) [Golgi]
   Genes: YALI0E16434g Closed in the default model.

39. IPC synthase (594u), EC 4.6.1.13
   ceramide-4-(C24) [Golgi] + 1-phosphatidyl-1D-myo-inositol [Golgi membrane] => diglyceride [Golgi membrane] + inositol-P-ceramide D-(C24) [Golgi]
   Genes: YALI0E16434g Closed in the default model.

40. IPC synthase (595u), EC 4.6.1.13
   ceramide-4-(C26) [Golgi] + 1-phosphatidyl-1D-myo-inositol [Golgi membrane] => diglyceride [Golgi membrane] + inositol-P-ceramide D-(C26) [Golgi]
   Genes: YALI0E16434g Closed in the default model.

41. phosphatidylinositol 4-kinase (866u), EC 2.7.1.67
   ATP + 1-phosphatidyl-1D-myo-inositol => H+ + ADP + 1-phosphatidyl-1D-myo-inositol 4-phosphate  (Golgi membrane)
   Genes: YALI0B02376g or YALI0E15180g

42. PI 4-P phosphatase (3168g)
   H2O + 1-phosphatidyl-1D-myo-inositol 4-phosphate => phosphate + 1-phosphatidyl-1D-myo-inositol  (Golgi membrane)
   Genes: YALI0D05995g

43. PI 3,5-P2 phosphatase (3184g)
   H2O + 1-phosphatidyl-1D-myo-inositol 3,5-bisphosphate => phosphate + 1-phosphatidyl-1D-myo-inositol 3-phosphate  (cytoplasm)
   Genes: YALI0D06413g

44. PI 3-P phosphatase (3120g)
   H2O + 1-phosphatidyl-1D-myo-inositol 3-phosphate => phosphate + 1-phosphatidyl-1D-myo-inositol  (cytoplasm)
   Genes: YALI0D06413g

45. PI 4,5-P2 phosphatase (3200g)
   H2O + 1-phosphatidyl-1D-myo-inositol 4,5-bisphosphate => phosphate + 1-phosphatidyl-1D-myo-inositol 4-phosphate  (cytoplasm)
   Genes: YALI0D06413g

46. PI 4-P phosphatase (3152g)
   H2O + 1-phosphatidyl-1D-myo-inositol 4-phosphate => phosphate + 1-phosphatidyl-1D-myo-inositol  (cytoplasm)
   Genes: YALI0D06413g

47. PI 4,5-P2 phosphatase (3208g)
   H2O + 1-phosphatidyl-1D-myo-inositol 4,5-bisphosphate => phosphate + 1-phosphatidyl-1D-myo-inositol 4-phosphate  (endoplasmic reticulum membrane)
   Genes: YALI0F12177g

48. PI 4-P phosphatase (3160g)
   H2O + 1-phosphatidyl-1D-myo-inositol 4-phosphate => phosphate + 1-phosphatidyl-1D-myo-inositol  (endoplasmic reticulum membrane)
   Genes: YALI0D05995g

49. phosphatidylinositol 4-kinase (867u), EC 2.7.1.67
   ATP + 1-phosphatidyl-1D-myo-inositol => H+ + ADP + 1-phosphatidyl-1D-myo-inositol 4-phosphate  (nucleus)
   Genes: YALI0B02376g

50. phosphatidylinositol-4-phosphate 5-kinase (876u)
   ATP + 1-phosphatidyl-1D-myo-inositol 4-phosphate => H+ + ADP + 1-phosphatidyl-1D-myo-inositol 4,5-bisphosphate  (nucleus)
   Genes: YALI0F23573g

51. PI 4,5-P2 phospholipase C (3090g)
   H2O + 1-phosphatidyl-1D-myo-inositol 4,5-bisphosphate => H+ + 1D-myo-inositol 1,4,5-trisphosphate + diglyceride  (nucleus)
   Genes: YALI0C04180g

52. inositol-1,4,5-triphosphate 6-kinase, nucleus (574), EC 2.7.1.151
   ATP + H+ + 1D-myo-inositol 1,4,5-trisphosphate => ADP + 1D-myo-inositol 1,4,5,6-tetrakisphosphate  (nucleus)
   Genes: YALI0B11286g

53. inositol-1,4,5,6- tetrakisphosphate 3-kinase, nucleus (573), EC 2.7.1.151
   ATP + H+ + 1D-myo-inositol 1,4,5,6-tetrakisphosphate => myo-inositol 1,3,4,5,6-pentakisphosphate + ADP  (nucleus)
   Genes: YALI0B11286g

54. inositol-1,3,4,5,6-pentakisphosphate 2-kinase (571), EC 2.7.1.158
   ATP + H+ + myo-inositol 1,3,4,5,6-pentakisphosphate => ADP + myo-inositol hexakisphosphate  (nucleus)
   Genes: YALI0E07161g

55. inositol-1,4,5-trisphosphate 3-kinase, nucleus (575), EC 2.7.1.127
   ATP + H+ + 1D-myo-inositol 1,4,5-trisphosphate => ADP + 1D-myo-inositol 1,3,4,5-tetrakisphosphate  (nucleus)
   Genes: YALI0B11286g

56. inositol-1,3,4,5-triphosphate 6-kinase, nucleus (572)
   ATP + H+ + 1D-myo-inositol 1,3,4,5-tetrakisphosphate => myo-inositol 1,3,4,5,6-pentakisphosphate + ADP  (nucleus)
   Genes: YALI0B11286g

57. 1-phosphatidylinositol-3-phosphate 5-kinase (11), EC 2.7.1.150
   1-phosphatidyl-1D-myo-inositol 3-phosphate + ATP => 1-phosphatidyl-1D-myo-inositol 3,5-bisphosphate + ADP + H+  (cell envelope)
   Genes: YALI0F23573g

58. PI 3,5-P2 phosphatase (3176g)
   1-phosphatidyl-1D-myo-inositol 3,5-bisphosphate + H2O => 1-phosphatidyl-1D-myo-inositol 3-phosphate + phosphate  (cell envelope)
   Genes: YALI0D06413g

59. PI 3-P phosphatase (3112g)
   1-phosphatidyl-1D-myo-inositol 3-phosphate + H2O => phosphate + 1-phosphatidyl-1D-myo-inositol  (cell envelope)
   Genes: YALI0D06413g

60. phosphatidylinositol 4-kinase (1246u), EC 2.7.1.67
   ATP + 1-phosphatidyl-1D-myo-inositol => ADP + H+ + 1-phosphatidyl-1D-myo-inositol 4-phosphate  (cell envelope)
   Genes: YALI0E28153g or YALI0A02453g

61. phosphatidylinositol-4-phosphate 5-kinase (1247u)
   ATP + 1-phosphatidyl-1D-myo-inositol 4-phosphate => ADP + H+ + 1-phosphatidyl-1D-myo-inositol 4,5-bisphosphate  (cell envelope)
   Genes: YALI0F23573g

62. PI 4,5-P2 phosphatase (3192g)
   H2O + 1-phosphatidyl-1D-myo-inositol 4,5-bisphosphate => phosphate + 1-phosphatidyl-1D-myo-inositol 4-phosphate  (cell envelope)
   Genes: YALI0D06413g

63. PI 4-P phosphatase (3144g)
   H2O + 1-phosphatidyl-1D-myo-inositol 4-phosphate => phosphate + 1-phosphatidyl-1D-myo-inositol  (cell envelope)
   Genes: YALI0D06413g

64. PI phospholipase B (3070g)
   H2O + 1-phosphatidyl-1D-myo-inositol => H+ + fatty acid + 1-acylglycerophosphoinositol  (cell envelope)
   Genes: YALI0E16060g or YALI0D08206g or YALI0B01771g or YALI0E22462g

Genes: YALI0E29161g, YALI0F23573g, YALI0B13464g, YALI0A04675g, YALI0F14025g, YALI0E07161g, YALI0B11286g, YALI0D04378g, YALI0B04312g, YALI0F09559g, YALI0E33774g, YALI0A02453g, YALI0E28153g, YALI0F02937g, YALI0E16060g, YALI0D08206g, YALI0B01771g, YALI0E22462g, YALI0C04180g, YALI0D06413g, YALI0D05995g, YALI0F12177g, YALI0E33099g, YALI0B22682g, YALI0E16434g, YALI0B02376g, YALI0E15180g